Listeria_monocytogenes_serotype_7_SLCC_2482 (opencobra/cobratoolbox): Tyrosine metabolism
Organism: Listeria monocytogenes serotype 7
3 reactions and 3 genes.

- NAD+ + Prephenate => CO2 + NADH + 3-(4-hydroxyphenyl)pyruvate in the cytosol. prephenate dehydrogenase (EC 1.3.1.12), encoded by 863767.5.peg.1989.
- 2-Oxoglutarate + L-tyrosine <=> L-glutamate(1-) + 3-(4-hydroxyphenyl)pyruvate in the cytosol. tyrosine transaminase (EC 2.6.1.1, 2.6.1.5, 2.6.1.57), encoded by 863767.5.peg.1990 and (863767.5.peg.1990 or 863767.5.peg.2377).
- NADP+ + Prephenate => NADPH + CO2 + 3-(4-hydroxyphenyl)pyruvate in the cytosol. PrephenateNADP+ oxidoreductase(decarboxylating) (EC 1.3.1.13), encoded by 863767.5.peg.1989.

Genes: 863767.5.peg.1989, 863767.5.peg.1990, 863767.5.peg.2377